A KEGG organism pathway
Organism: Sphingobacterium sp. R2 (Prokaryotes > Bacteria > Bacteroidota > Sphingobacterium)
Genes are placed on KEGG's reference pathway by orthology. The organism may not use every step.
Only part of this genome's gene assignments is listed here.

Reactions
* UDP-N-acetyl-alpha-D-glucosamine => UDP-N-acetyl-3-(1-carboxyvinyl)-D-glucosamine. Phosphoenolpyruvate + UDP-N-acetyl-alpha-D-glucosamine <=> UDP-N-acetyl-3-(1-carboxyvinyl)-D-glucosamine + Orthophosphate (R00660, EC 2.5.1.7). Catalysed by UDP-N-acetylglucosamine 1-carboxyvinyltransferase: murA (VXM68_00115).
* UDP-N-acetyl-3-(1-carboxyvinyl)-D-glucosamine => UDP-N-acetylmuramate. UDP-N-acetylmuramate + NAD+ <=> UDP-N-acetyl-3-(1-carboxyvinyl)-D-glucosamine + NADH + H+ (R03191, EC 1.3.1.98). Catalysed by UDP-N-acetylmuramate dehydrogenase: murB (VXM68_12255).
* UDP-N-acetylmuramate => UDP-N-acetylmuramoyl-L-alanine. ATP + UDP-N-acetylmuramate + L-Alanine <=> ADP + Orthophosphate + UDP-N-acetylmuramoyl-L-alanine (R03193, EC 6.3.2.8). Catalysed by UDP-N-acetylmuramate--alanine ligase: murC (VXM68_10010).
* UDP-N-acetylmuramoyl-L-alanine => UDP-N-acetylmuramoyl-L-alanyl-D-glutamate. ATP + UDP-N-acetylmuramoyl-L-alanine + D-Glutamate <=> ADP + Orthophosphate + UDP-N-acetylmuramoyl-L-alanyl-D-glutamate (R02783, EC 6.3.2.9). Catalysed by UDP-N-acetylmuramoylalanine--D-glutamate ligase: murD (VXM68_09995).
* UDP-N-acetylmuramoyl-L-alanyl-gamma-D-glutamyl-L-lysine + D-Alanyl-D-alanine => UDPMurNAc(oyl-L-Ala-D-gamma-Glu-L-Lys-D-Ala-D-Ala). ATP + UDP-N-acetylmuramoyl-L-alanyl-gamma-D-glutamyl-L-lysine + D-Alanyl-D-alanine <=> ADP + Orthophosphate + UDPMurNAc(oyl-L-Ala-D-gamma-Glu-L-Lys-D-Ala-D-Ala) (R04573, EC 6.3.2.10). Catalysed by UDP-N-acetylmuramoyl-tripeptide--D-alanyl-D-alanine ligase: murF (VXM68_04300).
* UDPMurNAc(oyl-L-Ala-D-gamma-Glu-L-Lys-D-Ala-D-Ala) + di-trans,poly-cis-Undecaprenyl phosphate => MurAc(oyl-L-Ala-D-gamma-Glu-L-Lys-D-Ala-D-Ala)-diphospho-undecaprenol. UDPMurNAc(oyl-L-Ala-D-gamma-Glu-L-Lys-D-Ala-D-Ala) + di-trans,poly-cis-Undecaprenyl phosphate <=> UMP + MurAc(oyl-L-Ala-D-gamma-Glu-L-Lys-D-Ala-D-Ala)-diphospho-undecaprenol (R05629, EC 2.7.8.13). Catalysed by phospho-N-acetylmuramoyl-pentapeptide-transferase: mraY (VXM68_09990).
* MurAc(oyl-L-Ala-D-gamma-Glu-L-Lys-D-Ala-D-Ala)-diphospho-undecaprenol => Undecaprenyl-diphospho-N-acetylmuramoyl-(N-acetylglucosamine)-L-alanyl-gamma-D-glutamyl-L-lysyl-D-alanyl-D-alanine. MurAc(oyl-L-Ala-D-gamma-Glu-L-Lys-D-Ala-D-Ala)-diphospho-undecaprenol + UDP-N-acetyl-alpha-D-glucosamine <=> Undecaprenyl-diphospho-N-acetylmuramoyl-(N-acetylglucosamine)-L-alanyl-gamma-D-glutamyl-L-lysyl-D-alanyl-D-alanine + UDP (R05662, EC 2.4.1.227). Catalysed by UDP-N-acetylglucosamine--N-acetylmuramyl-(pentapeptide) pyrophosphoryl-undecaprenol N-acetylglucosamine transferase: murG (VXM68_10005).
* UDP-N-acetylmuramoyl-L-alanyl-gamma-D-glutamyl-meso-2,6-diaminopimelate + D-Alanyl-D-alanine => UDP-N-acetylmuramoyl-L-alanyl-D-glutamyl-6-carboxy-L-lysyl-D-alanyl-D-alanine. ATP + UDP-N-acetylmuramoyl-L-alanyl-gamma-D-glutamyl-meso-2,6-diaminopimelate + D-Alanyl-D-alanine <=> ADP + Orthophosphate + UDP-N-acetylmuramoyl-L-alanyl-D-glutamyl-6-carboxy-L-lysyl-D-alanyl-D-alanine (R04617, EC 6.3.2.10). Catalysed by UDP-N-acetylmuramoyl-tripeptide--D-alanyl-D-alanine ligase: murF.
* UDP-N-acetylmuramoyl-L-alanyl-D-glutamyl-6-carboxy-L-lysyl-D-alanyl-D-alanine + di-trans,poly-cis-Undecaprenyl phosphate => Undecaprenyl-diphospho-N-acetylmuramoyl-L-alanyl-D-glutamyl-meso-2,6-diaminopimeloyl-D-alanyl-D-alanine. UDP-N-acetylmuramoyl-L-alanyl-D-glutamyl-6-carboxy-L-lysyl-D-alanyl-D-alanine + di-trans,poly-cis-Undecaprenyl phosphate <=> UMP + Undecaprenyl-diphospho-N-acetylmuramoyl-L-alanyl-D-glutamyl-meso-2,6-diaminopimeloyl-D-alanyl-D-alanine (R05630, EC 2.7.8.13). Catalysed by phospho-N-acetylmuramoyl-pentapeptide-transferase: mraY.
* Undecaprenyl-diphospho-N-acetylmuramoyl-L-alanyl-D-glutamyl-meso-2,6-diaminopimeloyl-D-alanyl-D-alanine => Undecaprenyl-diphospho-N-acetylmuramoyl-(N-acetylglucosamine)-L-alanyl-D-glutamyl-meso-2,6-diaminopimeloyl-D-alanyl-D-alanine. Undecaprenyl-diphospho-N-acetylmuramoyl-L-alanyl-D-glutamyl-meso-2,6-diaminopimeloyl-D-alanyl-D-alanine + UDP-N-acetyl-alpha-D-glucosamine <=> Undecaprenyl-diphospho-N-acetylmuramoyl-(N-acetylglucosamine)-L-alanyl-D-glutamyl-meso-2,6-diaminopimeloyl-D-alanyl-D-alanine + UDP (R05032, EC 2.4.1.227). Catalysed by UDP-N-acetylglucosamine--N-acetylmuramyl-(pentapeptide) pyrophosphoryl-undecaprenol N-acetylglucosamine transferase: murG.
* UDP-N-acetyl-3-(1-carboxyvinyl)-D-glucosamine => UDP-N-acetylmuramate. UDP-N-acetylmuramate + NADP+ <=> UDP-N-acetyl-3-(1-carboxyvinyl)-D-glucosamine + NADPH + H+ (R03192, EC 1.3.1.98). Catalysed by UDP-N-acetylmuramate dehydrogenase: murB.

Other genes on the map
* VXM68_09980: penicillin-binding protein [K03587; EC 3.4.16.4]
* VXM68_10000: FtsW/RodA/SpoVE family cell cycle protein [K03588; EC 2.4.99.28]
* mtgA (VXM68_08815): peptidoglycan glycosyltransferase [K03814; EC 2.4.99.28]
* mrdA (VXM68_00180): penicillin-binding protein 2 [K05515; EC 3.4.16.4]
* rodA (VXM68_00185): peptidoglycan glycosyltransferase [K05837; EC 2.4.99.28]

The pathway described above: Peptidoglycan biosynthesis - Sphingobacterium sp. R2
KEGG pathway sprz00550
Class: Metabolism > Glycan biosynthesis and metabolism

Peptidoglycan is a macromolecule made of long aminosugar strands cross-linked by short peptides. It forms the cell wall in bacteria surrounding the cytoplasmic membrane. The glycan strands are typically comprised of repeating N-acetylglucosamine (GlcNAc) and N-acetylmuramic acid (MurNAc) disaccharides. Each MurNAc is linked to a peptide of three to five amino acid residues. Disaccharide subunits are first assembled on the cytoplasmic side of the bacterial membrane on a polyisoprenoid anchor (lipid I and II). Polymerization of disaccharide subunits by transglycosylases and cross-linking of glycan strands by transpeptidases occur on the other side of the membrane. Bacterial cell wall biosynthesis inhibitors form a major class of antibiotics.
